MegaModel for ASV01569 from 3 GCFs (ModelSEED/ProjectNotebooks): Drug metabolism
Organism: Lactobacillus ultunensis DSM 16047
4 reactions and 3 genes.
The model file names no subsystems; reactions are grouped by the subsystem or pathway that their identifiers have in BiGG, VMH, KEGG or MetaCyc, so a group may be only a fragment of its pathway.

1. Chloramphenicol Microbiota nitroreduction
   Chloramphenicol + H+ + NADPH <=> Nitrosochloramphenicol + H2O + NADP+  (cytosol)
   Genes: 525365.3.336.peg or 525365.3.668.peg

2. Clonazepam Microbiota nitroreduction
   Clonazepam + 3 H+ + 3 NADPH <=> 7-Aminoclonazepam + 2 H2O + 3 NADP+  (cytosol)
   Genes: 525365.3.336.peg or 525365.3.668.peg

3. B-Galactosidase (Lactulose), Extracellular
   H2O + Lactulose => D-Fructose + D-Galactose  (extracellular space)
   Genes: 525365.3.1469_10.peg

4. Nitrazepam Microbiota nitroreduction
   Nitrazepam, Benzalin, Neozepam + 3 H+ + 3 NADPH <=> 7-Amino Nitrozepam + 2 H2O + 3 NADP+  (cytosol)
   Genes: 525365.3.336.peg or 525365.3.668.peg

Genes: 525365.3.336.peg, 525365.3.668.peg, 525365.3.1469_10.peg